One subsystem of eciSM966 (ecModels, model), a genome-scale metabolic model of an organism that the file does not name: 391 reactions and 110 genes (part 3 of 3).

reaction | equation | compartment | EC | gene rule | PMID
antiport: H+ vs L-valine [e]<=>[c] (reversible) | H+ [extracellular] + L-valine [cytoplasm] → H+ [cytoplasm] + L-valine [extracellular] | several | - | AQR1 or BAP3 or DIP5 or DTR1 or GAP1 or GNP1 or HIP1 or HOL1 or KLMA_10009 or KLMA_30001 or KLMA_50001 or KLMA_60558 or KLMA_70001 or MUP1 or MUP1 or QDR3 or SAM3 or TAT2 or TPO1 or TPO3 or VBA1 or fnx1 or fnx1 | -
antiport: H+ vs L-valine [e]<=>[c] | H+ [cytoplasm] + L-valine [extracellular] → H+ [extracellular] + L-valine [cytoplasm] | several | - | AQR1 or BAP3 or DIP5 or DTR1 or GAP1 or GNP1 or HIP1 or HOL1 or KLMA_10009 or KLMA_30001 or KLMA_50001 or KLMA_60558 or KLMA_70001 or MUP1 or MUP1 or QDR3 or SAM3 or TAT2 or TPO1 or TPO3 or VBA1 or fnx1 or fnx1 | -
symport: H+, lactose [e]<=>[c] | H+ [extracellular] + lactose [extracellular] → H+ [cytoplasm] + lactose [cytoplasm] | several | - | HGT1 or HGT1 or HGT1 or HGT1 or HXT14 or HXT15 or ITR2 or KHT2 or KHT2 or KHT2 or KLMA_20580 or LAC12 or LAC12 or LAC12 or LAC12 or PLT5 or RAG1 or RAG1 or SNF3 or STL1 or STL1 or ywtG or ywtG | -
symport: H+, lactose [e]<=>[c] (reversible) | H+ [cytoplasm] + lactose [cytoplasm] → H+ [extracellular] + lactose [extracellular] | several | - | HGT1 or HGT1 or HGT1 or HGT1 or HXT14 or HXT15 or ITR2 or KHT2 or KHT2 or KHT2 or KLMA_20580 or LAC12 or LAC12 or LAC12 or LAC12 or PLT5 or RAG1 or RAG1 or SNF3 or STL1 or STL1 or ywtG or ywtG | -
symport: H+, maltose [e]<=>[c] | H+ [extracellular] + maltose [extracellular] → H+ [cytoplasm] + maltose [cytoplasm] | several | - | HGT1 or HGT1 or HGT1 or HGT1 or HXT14 or HXT15 or ITR2 or KHT2 or KHT2 or KHT2 or KLMA_20580 or LAC12 or LAC12 or LAC12 or LAC12 or PLT5 or RAG1 or RAG1 or SNF3 or STL1 or STL1 or ywtG or ywtG | -
symport: H+, maltose [e]<=>[c] (reversible) | H+ [cytoplasm] + maltose [cytoplasm] → H+ [extracellular] + maltose [extracellular] | several | - | HGT1 or HGT1 or HGT1 or HGT1 or HXT14 or HXT15 or ITR2 or KHT2 or KHT2 or KHT2 or KLMA_20580 or LAC12 or LAC12 or LAC12 or LAC12 or PLT5 or RAG1 or RAG1 or SNF3 or STL1 or STL1 or ywtG or ywtG | -
symport: H+, potassium [e]<=>[c] | H+ [extracellular] + potassium [extracellular] → H+ [cytoplasm] + potassium [cytoplasm] | several | - | TRK1 | -
symport: H+, potassium [e]<=>[c] (reversible) | H+ [cytoplasm] + potassium [cytoplasm] → H+ [extracellular] + potassium [extracellular] | several | - | TRK1 | -
symport: H+, pyridoxal [e]=>[c] | H+ [extracellular] + pyridoxal [extracellular] → H+ [cytoplasm] + pyridoxal [cytoplasm] | several | - | FCY2 or FCY2 or FCY2 or FCY2 or FCY2 or TPN1 | -
antiport: H+ vs pyridoxal [e]<=>[c] | H+ [extracellular] + pyridoxal [cytoplasm] → H+ [cytoplasm] + pyridoxal [extracellular] | several | - | HOL1 or TPO1 or TPO3 | -
antiport: H+ vs pyridoxal [e]<=>[c] (reversible) | H+ [cytoplasm] + pyridoxal [extracellular] → H+ [extracellular] + pyridoxal [cytoplasm] | several | - | HOL1 or TPO1 or TPO3 | -
symport: H+, pyridoxal [e]=>[c] | H+ [extracellular] + pyridoxine [extracellular] → H+ [cytoplasm] + pyridoxine [cytoplasm] | several | - | FCY2 or FCY2 or FCY2 or FCY2 or FCY2 or TPN1 | -
antiport: H+ vs pyridoxine [e]<=>[c] | H+ [extracellular] + pyridoxine [cytoplasm] → H+ [cytoplasm] + pyridoxine [extracellular] | several | - | HOL1 or TPO1 or TPO3 | -
antiport: H+ vs pyridoxine [e]<=>[c] (reversible) | H+ [cytoplasm] + pyridoxine [extracellular] → H+ [extracellular] + pyridoxine [cytoplasm] | several | - | HOL1 or TPO1 or TPO3 | -
symport: H+, pyruvate [c]<=>[m] | H+ [cytoplasm] + pyruvate [cytoplasm] → H+ [mitochondrion] + pyruvate [mitochondrion] | several | - | FMP37 | -
symport: H+, pyruvate [c]<=>[m] (reversible) | H+ [mitochondrion] + pyruvate [mitochondrion] → H+ [cytoplasm] + pyruvate [cytoplasm] | several | - | FMP37 | -
symport: H+, pyruvate [e]<=>[c] (reversible) | H+ [cytoplasm] + pyruvate [cytoplasm] → H+ [extracellular] + pyruvate [extracellular] | several | - | JEN1 or JEN1 or MCH2 or MCH2 or MCH2 | -
symport: H+, pyruvate [e]<=>[c] | H+ [extracellular] + pyruvate [extracellular] → H+ [cytoplasm] + pyruvate [cytoplasm] | several | - | JEN1 or JEN1 or MCH2 or MCH2 or MCH2 | -
symport: H+, ribitol [e]<=>[c] | H+ [extracellular] + ribitol [extracellular] → H+ [cytoplasm] + ribitol [cytoplasm] | several | - | HGT1 or HGT1 or HGT1 or HGT1 or HXT14 or HXT15 or ITR2 or KHT2 or KHT2 or KHT2 or KLMA_20402 or KLMA_20580 or KLMA_70050 or LAC12 or LAC12 or LAC12 or LAC12 or PLT5 or RAG1 or RAG1 or SNF3 or STL1 or STL1 or ywtG or ywtG | -
symport: H+, ribitol [e]<=>[c] (reversible) | H+ [cytoplasm] + ribitol [cytoplasm] → H+ [extracellular] + ribitol [extracellular] | several | - | HGT1 or HGT1 or HGT1 or HGT1 or HXT14 or HXT15 or ITR2 or KHT2 or KHT2 or KHT2 or KLMA_20402 or KLMA_20580 or KLMA_70050 or LAC12 or LAC12 or LAC12 or LAC12 or PLT5 or RAG1 or RAG1 or SNF3 or STL1 or STL1 or ywtG or ywtG | -
symport: H+, sucrose [e]<=>[c] | H+ [extracellular] + sucrose [extracellular] → H+ [cytoplasm] + sucrose [cytoplasm] | several | - | HGT1 or HGT1 or HGT1 or HGT1 or HXT14 or HXT15 or ITR2 or KHT2 or KHT2 or KHT2 or KLMA_20580 or PLT5 or RAG1 or RAG1 or SNF3 or ywtG | -
symport: H+, sucrose [e]<=>[c] (reversible) | H+ [cytoplasm] + sucrose [cytoplasm] → H+ [extracellular] + sucrose [extracellular] | several | - | HGT1 or HGT1 or HGT1 or HGT1 or HXT14 or HXT15 or ITR2 or KHT2 or KHT2 or KHT2 or KLMA_20580 or PLT5 or RAG1 or RAG1 or SNF3 or ywtG | -
symport: H+, sulphate [e]=>[c] | H+ [extracellular] + sulphate [extracellular] → H+ [cytoplasm] + sulphate [cytoplasm] | several | - | KLMA_70436 or SUL2 | -
antiport: bicarbonate, sulphate [c]<=>[e] (reversible) | bicarbonate [extracellular] + sulphate [cytoplasm] → bicarbonate [cytoplasm] + sulphate [extracellular] | several | - | KLMA_70436 or SUL2 | -
antiport: bicarbonate, sulphate [c]<=>[e] | bicarbonate [cytoplasm] + sulphate [extracellular] → bicarbonate [extracellular] + sulphate [cytoplasm] | several | - | KLMA_70436 or SUL2 | -
antiport: formate, sulphate [c]<=>[e] (reversible) | formate [extracellular] + sulphate [cytoplasm] → formate [cytoplasm] + sulphate [extracellular] | several | - | KLMA_70436 or SUL2 | -
antiport: formate, sulphate [c]<=>[e] | formate [cytoplasm] + sulphate [extracellular] → formate [extracellular] + sulphate [cytoplasm] | several | - | KLMA_70436 or SUL2 | -
antiport: H+ vs sulphate [e]<=>[c] (reversible) | H+ [extracellular] + sulphate [cytoplasm] → H+ [cytoplasm] + sulphate [extracellular] | several | - | AAC or FLX1 or OAC1 or ODC2 or TPC1 or mcfL | -
antiport: H+ vs sulphate [e]<=>[c] | H+ [cytoplasm] + sulphate [extracellular] → H+ [extracellular] + sulphate [cytoplasm] | several | - | AAC or FLX1 or OAC1 or ODC2 or TPC1 or mcfL | -
symport: H+, thiamine [e]<=>[c] | H+ [extracellular] + thiamine [extracellular] → H+ [cytoplasm] + thiamine [cytoplasm] | several | - | BIO5 or BIO5 or BIO5 or FUI1 or FUR4 or HNM1 or THI72 or THI72 or THI72 or UGA4 or UGA4 or UGA4 | -
antiport: H+ vs thiamine [e]<=>[c] | H+ [extracellular] + thiamine [cytoplasm] → H+ [cytoplasm] + thiamine [extracellular] | several | - | ARN1 or ARN2 or ARN2 or ARN2 or GEX1 or HOL1 or KLMA_50327 or QDR3 or SIT1 or TPO1 or TPO3 or VBA1 or fnx1 or fnx1 | -
antiport: H+ vs thiamine [e]<=>[c] (reversible) | H+ [cytoplasm] + thiamine [extracellular] → H+ [extracellular] + thiamine [cytoplasm] | several | - | ARN1 or ARN2 or ARN2 or ARN2 or GEX1 or HOL1 or KLMA_50327 or QDR3 or SIT1 or TPO1 or TPO3 or VBA1 or fnx1 or fnx1 | -
symport: H+, thiamine [e]<=>[c] (reversible) | H+ [cytoplasm] + thiamine [cytoplasm] → H+ [extracellular] + thiamine [extracellular] | several | - | BIO5 or BIO5 or BIO5 or FUI1 or FUR4 or HNM1 or THI72 or THI72 or THI72 or UGA4 or UGA4 or UGA4 | -
symport: H+, trehalose [e]<=>[c] | H+ [extracellular] + trehalose [extracellular] → H+ [cytoplasm] + trehalose [cytoplasm] | several | - | HGT1 or HGT1 or HGT1 or HGT1 or HXT14 or HXT15 or KHT2 or KHT2 or KHT2 or KLMA_20580 or PLT5 or RAG1 or RAG1 or SNF3 or ywtG | -
symport: H+, trehalose [e]<=>[c] (reversible) | H+ [cytoplasm] + trehalose [cytoplasm] → H+ [extracellular] + trehalose [extracellular] | several | - | HGT1 or HGT1 or HGT1 or HGT1 or HXT14 or HXT15 or KHT2 or KHT2 or KHT2 or KLMA_20580 or PLT5 or RAG1 or RAG1 or SNF3 or ywtG | -
symport: H+, uracil [e]=>[c] | H+ [extracellular] + uracil [extracellular] → H+ [cytoplasm] + uracil [cytoplasm] | several | - | FUI1 or FUR4 or THI72 or THI72 or THI72 or uapC | -
antiport: H+ vs uracil [e]<=>[c] | H+ [extracellular] + uracil [cytoplasm] → H+ [cytoplasm] + uracil [extracellular] | several | - | AQR1 or ARN1 or ARN2 or ARN2 or ARN2 or DTR1 or GEX1 or HOL1 or KLMA_10009 or KLMA_30001 or KLMA_50001 or KLMA_50327 or KLMA_60558 or KLMA_70001 or QDR3 or SIT1 or TPO1 or TPO3 or VBA1 or fnx1 or fnx1 | -
antiport: H+ vs uracil [e]<=>[c] (reversible) | H+ [cytoplasm] + uracil [extracellular] → H+ [extracellular] + uracil [cytoplasm] | several | - | AQR1 or ARN1 or ARN2 or ARN2 or ARN2 or DTR1 or GEX1 or HOL1 or KLMA_10009 or KLMA_30001 or KLMA_50001 or KLMA_50327 or KLMA_60558 or KLMA_70001 or QDR3 or SIT1 or TPO1 or TPO3 or VBA1 or fnx1 or fnx1 | -
symport: H+, xylitol [e]<=>[c] | H+ [extracellular] + xylitol [extracellular] → H+ [cytoplasm] + xylitol [cytoplasm] | several | - | HGT1 or HGT1 or HGT1 or HGT1 or HXT14 or HXT15 or ITR2 or KHT2 or KHT2 or KHT2 or KLMA_20402 or KLMA_20580 or KLMA_70050 or LAC12 or LAC12 or LAC12 or LAC12 or PLT5 or RAG1 or RAG1 or SNF3 or STL1 or STL1 or ywtG or ywtG | -
symport: H+, xylitol [e]<=>[c] (reversible) | H+ [cytoplasm] + xylitol [cytoplasm] → H+ [extracellular] + xylitol [extracellular] | several | - | HGT1 or HGT1 or HGT1 or HGT1 or HXT14 or HXT15 or ITR2 or KHT2 or KHT2 or KHT2 or KLMA_20402 or KLMA_20580 or KLMA_70050 or LAC12 or LAC12 or LAC12 or LAC12 or PLT5 or RAG1 or RAG1 or SNF3 or STL1 or STL1 or ywtG or ywtG | -
symport: putrescine, H+ [e]=>[c] | H+ [extracellular] + putrescine [extracellular] → H+ [cytoplasm] + putrescine [cytoplasm] | several | - | AGP1 or AGP2 or AVT2 or AVT3 or AVT4 or AVT6 or AVT7 or BAP3 or BIO5 or BIO5 or BIO5 or CAN1 or DIP5 or GAP1 or GNP1 or HIP1 or HNM1 or LYP1 or MUP1 or PUT4 or PUT4 or SAM3 or SSY1 or SSY1 or TAT2 or TPO5 or UGA4 or UGA4 or UGA4 | -
antiport: H+, putrescine [e]<=>[c] | H+ [extracellular] + putrescine [cytoplasm] → H+ [cytoplasm] + putrescine [extracellular] | several | - | DTR1 or QDR3 or TPO1 or TPO3 or TPO5 | -
antiport: H+, putrescine [e]<=>[c] (reversible) | H+ [cytoplasm] + putrescine [extracellular] → H+ [extracellular] + putrescine [cytoplasm] | several | - | DTR1 or QDR3 or TPO1 or TPO3 or TPO5 | -
symport: spermidine, H+ [e]=>[c] | H+ [extracellular] + spermidine [extracellular] → H+ [cytoplasm] + spermidine [cytoplasm] | several | - | AGP1 or AGP2 or AVT2 or AVT3 or AVT4 or AVT6 or AVT7 or BAP3 or BIO5 or BIO5 or BIO5 or CAN1 or DIP5 or GAP1 or GNP1 or HIP1 or HNM1 or LYP1 or MUP1 or PUT4 or PUT4 or SAM3 or SSY1 or SSY1 or TAT2 or TPO5 or UGA4 or UGA4 or UGA4 | -
antiport: H+, spermidine [e]<=>[c] | H+ [extracellular] + spermidine [cytoplasm] → H+ [cytoplasm] + spermidine [extracellular] | several | - | DTR1 or QDR3 or TPO1 or TPO3 or TPO5 | -
antiport: H+, spermidine [e]<=>[c] (reversible) | H+ [cytoplasm] + spermidine [extracellular] → H+ [extracellular] + spermidine [cytoplasm] | several | - | DTR1 or QDR3 or TPO1 or TPO3 or TPO5 | -
symport: spermine, H+ [e]=>[c] | H+ [extracellular] + spermine [extracellular] → H+ [cytoplasm] + spermine [cytoplasm] | several | - | AGP1 or AGP2 or AVT2 or AVT3 or AVT4 or AVT6 or AVT7 or BAP3 or BIO5 or BIO5 or BIO5 or CAN1 or DIP5 or GAP1 or GNP1 or HIP1 or HNM1 or LYP1 or MUP1 or PUT4 or PUT4 or SAM3 or SSY1 or SSY1 or TAT2 or TPO5 or UGA4 or UGA4 or UGA4 | -
antiport: spermine, H+ [e]<=>[c] (reversible) | H+ [extracellular] + spermine [cytoplasm] → H+ [cytoplasm] + spermine [extracellular] | several | - | DTR1 or QDR3 or TPO1 or TPO3 or TPO5 | -
antiport: spermine, H+ [e]<=>[c] | H+ [cytoplasm] + spermine [extracellular] → H+ [extracellular] + spermine [cytoplasm] | several | - | DTR1 or QDR3 or TPO1 or TPO3 or TPO5 | -
antiport: (R)-carnitine vs H+ [c]<=>[m] | (R)-carnitine [cytoplasm] + H+ [mitochondrion] → (R)-carnitine [mitochondrion] + H+ [cytoplasm] | several | - | AAC or FLX1 or KLMA_80106 or MRS4 or OAC1 or ODC2 or PET8 or TPC1 or YIA6 or mcfL | -
antiport: (R)-carnitine vs H+ [c]<=>[m] (reversible) | (R)-carnitine [mitochondrion] + H+ [cytoplasm] → (R)-carnitine [cytoplasm] + H+ [mitochondrion] | several | - | AAC or FLX1 or KLMA_80106 or MRS4 or OAC1 or ODC2 or PET8 or TPC1 or YIA6 or mcfL | -
antiport: 2-oxoadipic acid vs H+ [c]<=>[m] | 2-oxoadipic acid [cytoplasm] + H+ [mitochondrion] → 2-oxoadipic acid [mitochondrion] + H+ [cytoplasm] | several | - | AAC or FLX1 or MRS4 or OAC1 or ODC2 or PET8 or TPC1 or mcfL | -
antiport: 2-oxoadipic acid vs H+ [c]<=>[m] (reversible) | 2-oxoadipic acid [mitochondrion] + H+ [cytoplasm] → 2-oxoadipic acid [cytoplasm] + H+ [mitochondrion] | several | - | AAC or FLX1 or MRS4 or OAC1 or ODC2 or PET8 or TPC1 or mcfL | -
antiport: acetate vs H+ [c]<=>[e] | acetate [cytoplasm] + H+ [extracellular] → acetate [extracellular] + H+ [cytoplasm] | several | - | ARN1 or ARN2 or ARN2 or ARN2 or GEX1 or SIT1 or VBA1 or fnx1 or fnx1 | -
antiport: acetate vs H+ [c]<=>[e] (reversible) | acetate [extracellular] + H+ [cytoplasm] → acetate [cytoplasm] + H+ [extracellular] | several | - | ARN1 or ARN2 or ARN2 or ARN2 or GEX1 or SIT1 or VBA1 or fnx1 or fnx1 | -
antiport: adenosine vs H+ [c]<=>[e] | adenosine [cytoplasm] + H+ [extracellular] → adenosine [extracellular] + H+ [cytoplasm] | several | - | AQR1 or ARN1 or ARN2 or ARN2 or ARN2 or DTR1 or GEX1 or HOL1 or KLMA_10009 or KLMA_30001 or KLMA_50001 or KLMA_50327 or KLMA_60558 or KLMA_70001 or QDR3 or SIT1 or TPO1 or TPO3 or VBA1 or fnx1 or fnx1 | -
antiport: adenosine vs H+ [c]<=>[e] (reversible) | adenosine [extracellular] + H+ [cytoplasm] → adenosine [cytoplasm] + H+ [extracellular] | several | - | AQR1 or ARN1 or ARN2 or ARN2 or ARN2 or DTR1 or GEX1 or HOL1 or KLMA_10009 or KLMA_30001 or KLMA_50001 or KLMA_50327 or KLMA_60558 or KLMA_70001 or QDR3 or SIT1 or TPO1 or TPO3 or VBA1 or fnx1 or fnx1 | -
antiport: CDP vs CTP [m]<=>[c] | CDP [mitochondrion] + CTP [cytoplasm] → CDP [cytoplasm] + CTP [mitochondrion] | several | - | FLX1 or OAC1 or PMP47A or YIA6 or mcfL | -
antiport: CDP vs CTP [m]<=>[c] (reversible) | CDP [cytoplasm] + CTP [mitochondrion] → CDP [mitochondrion] + CTP [cytoplasm] | several | - | FLX1 or OAC1 or PMP47A or YIA6 or mcfL | -
antiport: dTDP vs dTTP [m]<=>[c] | dTDP [mitochondrion] + dTTP [cytoplasm] → dTDP [cytoplasm] + dTTP [mitochondrion] | several | - | FLX1 or OAC1 or PMP47A or YIA6 or mcfL | -
antiport: dTTP vs dTDP [e]<=>[c] | dTDP [cytoplasm] + dTTP [extracellular] → dTDP [extracellular] + dTTP [cytoplasm] | several | - | FLX1 or OAC1 or PMP47A or mcfL | -
antiport: dTTP vs dTDP [e]<=>[c] (reversible) | dTDP [extracellular] + dTTP [cytoplasm] → dTDP [cytoplasm] + dTTP [extracellular] | several | - | FLX1 or OAC1 or PMP47A or mcfL | -
antiport: dTDP vs dTTP [m]<=>[c] (reversible) | dTDP [cytoplasm] + dTTP [mitochondrion] → dTDP [mitochondrion] + dTTP [cytoplasm] | several | - | FLX1 or OAC1 or PMP47A or YIA6 or mcfL | -
antiport: dTTP vs dTMP [e]<=>[c] (reversible) | dTMP [extracellular] + dTTP [cytoplasm] → dTMP [cytoplasm] + dTTP [extracellular] | several | - | FLX1 or OAC1 or PMP47A or mcfL | -
antiport: dTTP vs dTMP [e]<=>[c] | dTMP [cytoplasm] + dTTP [extracellular] → dTMP [extracellular] + dTTP [cytoplasm] | several | - | FLX1 or OAC1 or PMP47A or mcfL | -
antiport: ethanol vs H+ [e]<=>[c] | ethanol [cytoplasm] + H+ [extracellular] → ethanol [extracellular] + H+ [cytoplasm] | several | - | AQR1 or ARN1 or ARN2 or ARN2 or ARN2 or DTR1 or GEX1 or HOL1 or KLMA_10009 or KLMA_30001 or KLMA_50001 or KLMA_50327 or KLMA_60558 or KLMA_70001 or QDR3 or SIT1 or TPO1 or TPO3 or VBA1 or fnx1 or fnx1 | -
antiport: ethanol vs H+ [e]<=>[c] (reversible) | ethanol [extracellular] + H+ [cytoplasm] → ethanol [cytoplasm] + H+ [extracellular] | several | - | AQR1 or ARN1 or ARN2 or ARN2 or ARN2 or DTR1 or GEX1 or HOL1 or KLMA_10009 or KLMA_30001 or KLMA_50001 or KLMA_50327 or KLMA_60558 or KLMA_70001 or QDR3 or SIT1 or TPO1 or TPO3 or VBA1 or fnx1 or fnx1 | -
antiport: folate vs H+ [e]<=>[c] | folate [cytoplasm] + H+ [extracellular] → folate [extracellular] + H+ [cytoplasm] | several | - | AAC or FLX1 or KLMA_80106 or MRS4 or OAC1 or ODC2 or PET8 or PMP47A or TPC1 or mcfL | -
antiport: folate vs H+ [e]<=>[c] (reversible) | folate [extracellular] + H+ [cytoplasm] → folate [cytoplasm] + H+ [extracellular] | several | - | AAC or FLX1 or KLMA_80106 or MRS4 or OAC1 or ODC2 or PET8 or PMP47A or TPC1 or mcfL | -
antiport: H+ vs histamine [e]<=>[c] | H+ [cytoplasm] + histamine [extracellular] → H+ [extracellular] + histamine [cytoplasm] | several | - | ARN1 or ARN2 or ARN2 or ARN2 or GEX1 or KLMA_20580 or SIT1 or VBA1 or fnx1 or fnx1 | -
antiport: H+ vs histamine [e]<=>[c] (reversible) | H+ [extracellular] + histamine [cytoplasm] → H+ [cytoplasm] + histamine [extracellular] | several | - | ARN1 or ARN2 or ARN2 or ARN2 or GEX1 or KLMA_20580 or SIT1 or VBA1 or fnx1 or fnx1 | -
antiport: H+ vs L-homoserine [e]<=>[c] | H+ [extracellular] + L-homoserine [cytoplasm] → H+ [cytoplasm] + L-homoserine [extracellular] | several | - | AQR1 or DTR1 or QDR3 | -
antiport: H+ vs L-homoserine [e]<=>[c] (reversible) | H+ [cytoplasm] + L-homoserine [extracellular] → H+ [extracellular] + L-homoserine [cytoplasm] | several | - | AQR1 or DTR1 or QDR3 | -
antiport: H+ vs laurate [e]<=>[c] | H+ [extracellular] + laurate [cytoplasm] → H+ [cytoplasm] + laurate [extracellular] | several | - | fnx1 or fnx1 | -
antiport: H+ vs laurate [e]<=>[c] (reversible) | H+ [cytoplasm] + laurate [extracellular] → H+ [extracellular] + laurate [cytoplasm] | several | - | fnx1 or fnx1 | -
antiport: H+ vs linoleate [e]<=>[c] | H+ [extracellular] + linoleate [cytoplasm] → H+ [cytoplasm] + linoleate [extracellular] | several | - | fnx1 or fnx1 | -
antiport: H+ vs linoleate [e]<=>[c] (reversible) | H+ [cytoplasm] + linoleate [extracellular] → H+ [extracellular] + linoleate [cytoplasm] | several | - | fnx1 or fnx1 | -
antiport: H+ vs nicotinate [e]<=>[c] | H+ [extracellular] + nicotinate [extracellular] → H+ [cytoplasm] + nicotinate [cytoplasm] | several | - | AQR1 or DAL5 or DAL5 or DTR1 or FEN2 or FEN2 or HOL1 or JEN1 or KLMA_10009 or KLMA_20284 or KLMA_30001 or KLMA_30601 or KLMA_30672 or KLMA_40006 or KLMA_50001 or KLMA_50121 or KLMA_60558 or KLMA_70001 or QDR3 or SEO1 or THI73 or TNA1 or TPO1 or TPO3 or VBA1 or YCT1 or YCT1 or fnx1 or fnx1 | -
antiport: H+ vs nicotinate [e]<=>[c] (reversible) | H+ [cytoplasm] + nicotinate [cytoplasm] → H+ [extracellular] + nicotinate [extracellular] | several | - | AQR1 or DAL5 or DAL5 or DTR1 or FEN2 or FEN2 or HOL1 or JEN1 or KLMA_10009 or KLMA_20284 or KLMA_30001 or KLMA_30601 or KLMA_30672 or KLMA_40006 or KLMA_50001 or KLMA_50121 or KLMA_60558 or KLMA_70001 or QDR3 or SEO1 or THI73 or TNA1 or TPO1 or TPO3 or VBA1 or YCT1 or YCT1 or fnx1 or fnx1 | -
antiport: H+ vs nitric oxide [e]<=>[c] | H+ [extracellular] + nitric oxide [cytoplasm] → H+ [cytoplasm] + nitric oxide [extracellular] | several | - | AQR1 or ARN1 or ARN2 or ARN2 or ARN2 or DTR1 or GEX1 or HOL1 or KLMA_10009 or KLMA_30001 or KLMA_50001 or KLMA_50327 or KLMA_60558 or KLMA_70001 or QDR3 or SIT1 or TPO1 or TPO3 or VBA1 or fnx1 or fnx1 | -
antiport: H+ vs nitric oxide [e]<=>[c] (reversible) | H+ [cytoplasm] + nitric oxide [extracellular] → H+ [extracellular] + nitric oxide [cytoplasm] | several | - | AQR1 or ARN1 or ARN2 or ARN2 or ARN2 or DTR1 or GEX1 or HOL1 or KLMA_10009 or KLMA_30001 or KLMA_50001 or KLMA_50327 or KLMA_60558 or KLMA_70001 or QDR3 or SIT1 or TPO1 or TPO3 or VBA1 or fnx1 or fnx1 | -
antiport: H+ vs O-acetylcarnitine [c]<=>[m] | H+ [mitochondrion] + O-acetylcarnitine [cytoplasm] → H+ [cytoplasm] + O-acetylcarnitine [mitochondrion] | several | - | AAC or FLX1 or KLMA_80106 or MRS4 or OAC1 or ODC2 or PET8 or TPC1 or YIA6 or mcfL | -
antiport: H+ vs O-acetylcarnitine [c]<=>[m] (reversible) | H+ [cytoplasm] + O-acetylcarnitine [mitochondrion] → H+ [mitochondrion] + O-acetylcarnitine [cytoplasm] | several | - | AAC or FLX1 or KLMA_80106 or MRS4 or OAC1 or ODC2 or PET8 or TPC1 or YIA6 or mcfL | -
antiport: H+ vs oleate [e]<=>[c] | H+ [extracellular] + oleate [cytoplasm] → H+ [cytoplasm] + oleate [extracellular] | several | - | fnx1 or fnx1 | -
antiport: H+ vs oleate [e]<=>[c] (reversible) | H+ [cytoplasm] + oleate [extracellular] → H+ [extracellular] + oleate [cytoplasm] | several | - | fnx1 or fnx1 | -
antiport: H+ vs palmitoleate [e]<=>[c] | H+ [extracellular] + palmitoleate [cytoplasm] → H+ [cytoplasm] + palmitoleate [extracellular] | several | - | fnx1 or fnx1 | -
antiport: H+ vs palmitoleate [e]<=>[c] (reversible) | H+ [cytoplasm] + palmitoleate [extracellular] → H+ [extracellular] + palmitoleate [cytoplasm] | several | - | fnx1 or fnx1 | -
antiport: H+ vs vitamin D2 [e]<=>[c] | H+ [extracellular] + vitamin D2 [cytoplasm] → H+ [cytoplasm] + vitamin D2 [extracellular] | several | - | AQR1 or ARN1 or ARN2 or ARN2 or ARN2 or DTR1 or GEX1 or HOL1 or KLMA_10009 or KLMA_30001 or KLMA_50001 or KLMA_50327 or KLMA_60558 or KLMA_70001 or QDR3 or SIT1 or TPO1 or TPO3 or VBA1 or fnx1 or fnx1 | -
antiport: H+ vs vitamin D2 [e]<=>[c] (reversible) | H+ [cytoplasm] + vitamin D2 [extracellular] → H+ [extracellular] + vitamin D2 [cytoplasm] | several | - | AQR1 or ARN1 or ARN2 or ARN2 or ARN2 or DTR1 or GEX1 or HOL1 or KLMA_10009 or KLMA_30001 or KLMA_50001 or KLMA_50327 or KLMA_60558 or KLMA_70001 or QDR3 or SIT1 or TPO1 or TPO3 or VBA1 or fnx1 or fnx1 | -
antiport: IDP vs ITP [c]<=>[e] | IDP [mitochondrion] + ITP [cytoplasm] → IDP [cytoplasm] + ITP [mitochondrion] | several | - | ODC2 or PET8 | -
antiport: IDP vs ITP [c]<=>[e] (reversible) | IDP [cytoplasm] + ITP [mitochondrion] → IDP [mitochondrion] + ITP [cytoplasm] | several | - | ODC2 or PET8 | -
antiport: UDP vs UTP [m]<=>[c] | UDP [mitochondrion] + UTP [cytoplasm] → UDP [cytoplasm] + UTP [mitochondrion] | several | - | FLX1 or OAC1 or PMP47A or YIA6 or mcfL | -
antiport: UDP vs UTP [m]<=>[c] (reversible) | UDP [cytoplasm] + UTP [mitochondrion] → UDP [mitochondrion] + UTP [cytoplasm] | several | - | FLX1 or OAC1 or PMP47A or YIA6 or mcfL | -
antiport: UMP vs UTP [m]<=>[c] | UMP [mitochondrion] + UTP [cytoplasm] → UMP [cytoplasm] + UTP [mitochondrion] | several | - | FLX1 or OAC1 or PMP47A or YIA6 or mcfL | -
antiport: UMP vs UTP [m]<=>[c] (reversible) | UMP [cytoplasm] + UTP [mitochondrion] → UMP [mitochondrion] + UTP [cytoplasm] | several | - | FLX1 or OAC1 or PMP47A or YIA6 or mcfL | -
symport: H+, myo-inositol [e]<=>[c] (arm) | H+ + myo-inositol → pmet_r_1382 | extracellular | - | ALG10 or HGT1 or HGT1 or HGT1 or HGT1 or HXT14 or HXT15 or ITR2 or KHT2 or KHT2 or KHT2 or KLMA_20402 or KLMA_20580 or KLMA_70050 or LAC12 or LAC12 or LAC12 or LAC12 or PLT5 or RAG1 or RAG1 or SNF3 or STL1 or STL1 or ywtG or ywtG | -
symport: H+, myo-inositol [e]<=>[c] (No1) | 5.848e-07 prot_W0TEY0 [cytoplasm] + pmet_r_1382 [extracellular] → H+ [cytoplasm] + myo-inositol [cytoplasm] | several | - | ALG10 | -
symport: H+, myo-inositol [e]<=>[c] (reversible) (arm) | H+ + myo-inositol → pmet_r_1382_REV | cytoplasm | - | ALG10 or HGT1 or HGT1 or HGT1 or HGT1 or HXT14 or HXT15 or ITR2 or KHT2 or KHT2 or KHT2 or KLMA_20402 or KLMA_20580 or KLMA_70050 or LAC12 or LAC12 or LAC12 or LAC12 or PLT5 or RAG1 or RAG1 or SNF3 or STL1 or STL1 or ywtG or ywtG | -
symport: H+, myo-inositol [e]<=>[c] (reversible) (No1) | 5.848e-07 prot_W0TEY0 [cytoplasm] + pmet_r_1382_REV [cytoplasm] → H+ [extracellular] + myo-inositol [extracellular] | several | - | ALG10 | -
symport: H+, myo-inositol [e]<=>[c] (reversible) (No2) | 5.848e-07 prot_W0T3I1 [cytoplasm] + pmet_r_1382_REV [cytoplasm] → H+ [extracellular] + myo-inositol [extracellular] | several | - | HGT1 | -
symport: H+, myo-inositol [e]<=>[c] (reversible) (No3) | 5.848e-07 prot_W0T533 [cytoplasm] + pmet_r_1382_REV [cytoplasm] → H+ [extracellular] + myo-inositol [extracellular] | several | - | HGT1 | -
symport: H+, myo-inositol [e]<=>[c] (reversible) (No4) | 5.848e-07 prot_W0T7U4 [cytoplasm] + pmet_r_1382_REV [cytoplasm] → H+ [extracellular] + myo-inositol [extracellular] | several | - | HGT1 | -
symport: H+, myo-inositol [e]<=>[c] (reversible) (No5) | 5.848e-07 prot_W0TCZ7 [cytoplasm] + pmet_r_1382_REV [cytoplasm] → H+ [extracellular] + myo-inositol [extracellular] | several | - | HGT1 | -
symport: H+, myo-inositol [e]<=>[c] (reversible) (No6) | 5.848e-07 prot_W0TH43 [cytoplasm] + pmet_r_1382_REV [cytoplasm] → H+ [extracellular] + myo-inositol [extracellular] | several | - | HXT14 | -
symport: H+, myo-inositol [e]<=>[c] (reversible) (No7) | 5.848e-07 prot_W0TGD9 [cytoplasm] + pmet_r_1382_REV [cytoplasm] → H+ [extracellular] + myo-inositol [extracellular] | several | - | HXT15 | -
symport: H+, myo-inositol [e]<=>[c] (reversible) (No8) | 5.848e-07 prot_W0TK97 [cytoplasm] + pmet_r_1382_REV [cytoplasm] → H+ [extracellular] + myo-inositol [extracellular] | several | - | ITR2 | -
symport: H+, myo-inositol [e]<=>[c] (reversible) (No9) | 5.848e-07 prot_W0TFY3 [cytoplasm] + pmet_r_1382_REV [cytoplasm] → H+ [extracellular] + myo-inositol [extracellular] | several | - | KHT2 | -
symport: H+, myo-inositol [e]<=>[c] (reversible) (No10) | 5.848e-07 prot_W0TC80 [cytoplasm] + pmet_r_1382_REV [cytoplasm] → H+ [extracellular] + myo-inositol [extracellular] | several | - | KHT2 | -
symport: H+, myo-inositol [e]<=>[c] (reversible) (No11) | 5.848e-07 prot_W0TDX2 [cytoplasm] + pmet_r_1382_REV [cytoplasm] → H+ [extracellular] + myo-inositol [extracellular] | several | - | KHT2 | -
symport: H+, myo-inositol [e]<=>[c] (reversible) (No12) | 5.848e-07 prot_W0T642 [cytoplasm] + pmet_r_1382_REV [cytoplasm] → H+ [extracellular] + myo-inositol [extracellular] | several | - | KLMA_20402 | -
symport: H+, myo-inositol [e]<=>[c] (reversible) (No13) | 5.848e-07 prot_W0T7K8 [cytoplasm] + pmet_r_1382_REV [cytoplasm] → H+ [extracellular] + myo-inositol [extracellular] | several | - | KLMA_20580 | -
symport: H+, myo-inositol [e]<=>[c] (reversible) (No14) | 5.848e-07 prot_W0TFS5 [cytoplasm] + pmet_r_1382_REV [cytoplasm] → H+ [extracellular] + myo-inositol [extracellular] | several | - | KLMA_70050 | -
symport: H+, myo-inositol [e]<=>[c] (reversible) (No15) | 5.848e-07 prot_W0T8B1 [cytoplasm] + pmet_r_1382_REV [cytoplasm] → H+ [extracellular] + myo-inositol [extracellular] | several | - | LAC12 | -
symport: H+, myo-inositol [e]<=>[c] (reversible) (No16) | 5.848e-07 prot_W0T7D8 [cytoplasm] + pmet_r_1382_REV [cytoplasm] → H+ [extracellular] + myo-inositol [extracellular] | several | - | LAC12 | -
symport: H+, myo-inositol [e]<=>[c] (reversible) (No17) | 5.848e-07 prot_W0TAG2 [cytoplasm] + pmet_r_1382_REV [cytoplasm] → H+ [extracellular] + myo-inositol [extracellular] | several | - | LAC12 | -
symport: H+, myo-inositol [e]<=>[c] (reversible) (No18) | 5.848e-07 prot_W0THP1 [cytoplasm] + pmet_r_1382_REV [cytoplasm] → H+ [extracellular] + myo-inositol [extracellular] | several | - | LAC12 | -
symport: H+, myo-inositol [e]<=>[c] (reversible) (No19) | 5.848e-07 prot_W0T8E6 [cytoplasm] + pmet_r_1382_REV [cytoplasm] → H+ [extracellular] + myo-inositol [extracellular] | several | - | PLT5 | -
symport: H+, myo-inositol [e]<=>[c] (reversible) (No20) | 5.848e-07 prot_W0TBK0 [cytoplasm] + pmet_r_1382_REV [cytoplasm] → H+ [extracellular] + myo-inositol [extracellular] | several | - | RAG1 | -
symport: H+, myo-inositol [e]<=>[c] (reversible) (No21) | 5.848e-07 prot_W0TD85 [cytoplasm] + pmet_r_1382_REV [cytoplasm] → H+ [extracellular] + myo-inositol [extracellular] | several | - | RAG1 | -
symport: H+, myo-inositol [e]<=>[c] (reversible) (No22) | 5.848e-07 prot_W0TFH8 [cytoplasm] + pmet_r_1382_REV [cytoplasm] → H+ [extracellular] + myo-inositol [extracellular] | several | - | SNF3 | -
symport: H+, myo-inositol [e]<=>[c] (reversible) (No23) | 5.848e-07 prot_W0T8F6 [cytoplasm] + pmet_r_1382_REV [cytoplasm] → H+ [extracellular] + myo-inositol [extracellular] | several | - | STL1 | -
symport: H+, myo-inositol [e]<=>[c] (reversible) (No24) | 5.848e-07 prot_W0TF87 [cytoplasm] + pmet_r_1382_REV [cytoplasm] → H+ [extracellular] + myo-inositol [extracellular] | several | - | STL1 | -
symport: H+, myo-inositol [e]<=>[c] (reversible) (No25) | 5.848e-07 prot_W0TG06 [cytoplasm] + pmet_r_1382_REV [cytoplasm] → H+ [extracellular] + myo-inositol [extracellular] | several | - | ywtG | -
symport: H+, myo-inositol [e]<=>[c] (reversible) (No26) | 5.848e-07 prot_W0TFK2 [cytoplasm] + pmet_r_1382_REV [cytoplasm] → H+ [extracellular] + myo-inositol [extracellular] | several | - | ywtG | -
symport: H+, myo-inositol [e]<=>[c] (No2) | pmet_r_1382 [extracellular] + 5.848e-07 prot_W0T3I1 [cytoplasm] → H+ [cytoplasm] + myo-inositol [cytoplasm] | several | - | HGT1 | -
symport: H+, myo-inositol [e]<=>[c] (No3) | pmet_r_1382 [extracellular] + 5.848e-07 prot_W0T533 [cytoplasm] → H+ [cytoplasm] + myo-inositol [cytoplasm] | several | - | HGT1 | -
symport: H+, myo-inositol [e]<=>[c] (No4) | pmet_r_1382 [extracellular] + 5.848e-07 prot_W0T7U4 [cytoplasm] → H+ [cytoplasm] + myo-inositol [cytoplasm] | several | - | HGT1 | -
symport: H+, myo-inositol [e]<=>[c] (No5) | pmet_r_1382 [extracellular] + 5.848e-07 prot_W0TCZ7 [cytoplasm] → H+ [cytoplasm] + myo-inositol [cytoplasm] | several | - | HGT1 | -
symport: H+, myo-inositol [e]<=>[c] (No6) | pmet_r_1382 [extracellular] + 5.848e-07 prot_W0TH43 [cytoplasm] → H+ [cytoplasm] + myo-inositol [cytoplasm] | several | - | HXT14 | -
symport: H+, myo-inositol [e]<=>[c] (No7) | pmet_r_1382 [extracellular] + 5.848e-07 prot_W0TGD9 [cytoplasm] → H+ [cytoplasm] + myo-inositol [cytoplasm] | several | - | HXT15 | -
symport: H+, myo-inositol [e]<=>[c] (No8) | pmet_r_1382 [extracellular] + 5.848e-07 prot_W0TK97 [cytoplasm] → H+ [cytoplasm] + myo-inositol [cytoplasm] | several | - | ITR2 | -
symport: H+, myo-inositol [e]<=>[c] (No9) | pmet_r_1382 [extracellular] + 5.848e-07 prot_W0TFY3 [cytoplasm] → H+ [cytoplasm] + myo-inositol [cytoplasm] | several | - | KHT2 | -
symport: H+, myo-inositol [e]<=>[c] (No10) | pmet_r_1382 [extracellular] + 5.848e-07 prot_W0TC80 [cytoplasm] → H+ [cytoplasm] + myo-inositol [cytoplasm] | several | - | KHT2 | -
symport: H+, myo-inositol [e]<=>[c] (No11) | pmet_r_1382 [extracellular] + 5.848e-07 prot_W0TDX2 [cytoplasm] → H+ [cytoplasm] + myo-inositol [cytoplasm] | several | - | KHT2 | -
symport: H+, myo-inositol [e]<=>[c] (No12) | pmet_r_1382 [extracellular] + 5.848e-07 prot_W0T642 [cytoplasm] → H+ [cytoplasm] + myo-inositol [cytoplasm] | several | - | KLMA_20402 | -
symport: H+, myo-inositol [e]<=>[c] (No13) | pmet_r_1382 [extracellular] + 5.848e-07 prot_W0T7K8 [cytoplasm] → H+ [cytoplasm] + myo-inositol [cytoplasm] | several | - | KLMA_20580 | -
symport: H+, myo-inositol [e]<=>[c] (No14) | pmet_r_1382 [extracellular] + 5.848e-07 prot_W0TFS5 [cytoplasm] → H+ [cytoplasm] + myo-inositol [cytoplasm] | several | - | KLMA_70050 | -
symport: H+, myo-inositol [e]<=>[c] (No15) | pmet_r_1382 [extracellular] + 5.848e-07 prot_W0T8B1 [cytoplasm] → H+ [cytoplasm] + myo-inositol [cytoplasm] | several | - | LAC12 | -
symport: H+, myo-inositol [e]<=>[c] (No16) | pmet_r_1382 [extracellular] + 5.848e-07 prot_W0T7D8 [cytoplasm] → H+ [cytoplasm] + myo-inositol [cytoplasm] | several | - | LAC12 | -
symport: H+, myo-inositol [e]<=>[c] (No17) | pmet_r_1382 [extracellular] + 5.848e-07 prot_W0TAG2 [cytoplasm] → H+ [cytoplasm] + myo-inositol [cytoplasm] | several | - | LAC12 | -
symport: H+, myo-inositol [e]<=>[c] (No18) | pmet_r_1382 [extracellular] + 5.848e-07 prot_W0THP1 [cytoplasm] → H+ [cytoplasm] + myo-inositol [cytoplasm] | several | - | LAC12 | -
symport: H+, myo-inositol [e]<=>[c] (No19) | pmet_r_1382 [extracellular] + 5.848e-07 prot_W0T8E6 [cytoplasm] → H+ [cytoplasm] + myo-inositol [cytoplasm] | several | - | PLT5 | -
symport: H+, myo-inositol [e]<=>[c] (No20) | pmet_r_1382 [extracellular] + 5.848e-07 prot_W0TBK0 [cytoplasm] → H+ [cytoplasm] + myo-inositol [cytoplasm] | several | - | RAG1 | -
symport: H+, myo-inositol [e]<=>[c] (No21) | pmet_r_1382 [extracellular] + 5.848e-07 prot_W0TD85 [cytoplasm] → H+ [cytoplasm] + myo-inositol [cytoplasm] | several | - | RAG1 | -
symport: H+, myo-inositol [e]<=>[c] (No22) | pmet_r_1382 [extracellular] + 5.848e-07 prot_W0TFH8 [cytoplasm] → H+ [cytoplasm] + myo-inositol [cytoplasm] | several | - | SNF3 | -
symport: H+, myo-inositol [e]<=>[c] (No23) | pmet_r_1382 [extracellular] + 5.848e-07 prot_W0T8F6 [cytoplasm] → H+ [cytoplasm] + myo-inositol [cytoplasm] | several | - | STL1 | -
symport: H+, myo-inositol [e]<=>[c] (No24) | pmet_r_1382 [extracellular] + 5.848e-07 prot_W0TF87 [cytoplasm] → H+ [cytoplasm] + myo-inositol [cytoplasm] | several | - | STL1 | -
symport: H+, myo-inositol [e]<=>[c] (No25) | pmet_r_1382 [extracellular] + 5.848e-07 prot_W0TG06 [cytoplasm] → H+ [cytoplasm] + myo-inositol [cytoplasm] | several | - | ywtG | -
symport: H+, myo-inositol [e]<=>[c] (No26) | pmet_r_1382 [extracellular] + 5.848e-07 prot_W0TFK2 [cytoplasm] → H+ [cytoplasm] + myo-inositol [cytoplasm] | several | - | ywtG | -

Subsystem: Transport reactions (facilitated diffusion)